One subsystem of Path2Models BMID000000140530, a genome-scale metabolic model of Bacillus licheniformis (strain DSM 13 / ATCC 14580): 17 reactions and 21 genes.
The model assigns no subsystems; reactions are grouped by the KEGG pathway of their KEGG reaction, so a group may be only a fragment of its pathway. Arrows are two-way because the pipeline did not curate directions.

1. D-fructose-1,6-bisphosphate D-glyceraldehyde-3-phosphate-lyase (glycerone-phosphate-forming), EC 4.1.2.13
   D-fructofuranose 1,6-bisphosphate(4-) ⇌ D-glyceraldehyde 3-phosphate + glycerone phosphate  (intracellular)
   Genes: BL03969

2. D-glyceraldehyde-3-phosphate aldose-ketose-isomerase, EC 5.3.1.1
   glycerone phosphate ⇌ D-glyceraldehyde 3-phosphate  (intracellular)
   Genes: BL03466

3. D-Fructose 1-phosphate D-glyceraldehyde-3-phosphate-lyase, EC 4.1.2.13
   D-glyceraldehyde + glycerone phosphate ⇌ D-fructofuranose 1-phosphate(2-)  (intracellular)
   Genes: BL03969

4. Protein-N(pai)-phosphohistidine:sugar N(pai)-phosphotransferase, EC 2.7.1.69
   2 H(+) + Protein histidine + D-fructofuranose 1-phosphate(2-) ⇌ beta-D-fructofuranose + Protein N(pi)-phospho-L-histidine  (intracellular)
   Genes: BL00289 or BL01606

5. Protein-N(pai)-phosphohistidine:sugar N(pai)-phosphotransferase, EC 2.7.1.69
   2 H(+) + D-glucitol 6-phosphate + Protein histidine ⇌ D-glucitol + Protein N(pi)-phospho-L-histidine  (intracellular)
   Genes: BL02487 or BL02489 or BL02490

6. alpha-D-Glucose aldose-ketose-isomerase, EC 5.3.1.5
   alpha-D-glucose ⇌ beta-D-fructofuranose  (intracellular)
   Genes: BL03867

7. ATP:D-fructose 6-phosphotransferase, EC 2.7.1.1, 2.7.1.4
   H(+) + ADP + beta-D-fructofuranose 6-phosphate(2-) ⇌ beta-D-fructofuranose + ATP  (intracellular)
   Genes: BL00700

8. ATP:D-fructose 1-phosphotransferase, EC 2.7.1.3
   H(+) + ADP + D-fructofuranose 1-phosphate(2-) ⇌ beta-D-fructofuranose + ATP  (intracellular)
   Genes: BL00289 or BL01606

9. ATP:D-fructose-1-phosphate 6-phosphotransferase, EC 2.7.1.56
   H(+) + D-fructofuranose 1,6-bisphosphate(4-) + ADP ⇌ ATP + D-fructofuranose 1-phosphate(2-)  (intracellular)
   Genes: BL01605 or BL01904

10. ATP:D-fructose-6-phosphate 1-phosphotransferase, EC 2.7.1.11
   H(+) + D-fructofuranose 1,6-bisphosphate(4-) + ADP ⇌ ATP + beta-D-fructofuranose 6-phosphate(2-)  (intracellular)
   Genes: BL00403 or BL03972

11. D-Fructose-1,6-bisphosphate 1-phosphohydrolase, EC 3.1.3.11
   H2O + D-fructofuranose 1,6-bisphosphate(4-) ⇌ beta-D-fructofuranose 6-phosphate(2-) + phosphate  (intracellular)
   Genes: BL03972 or BL00403

12. D-Mannitol-1-phosphate:NAD+ 5-oxidoreductase, EC 1.1.1.140, 1.1.1.17
   H(+) + NADH(2-) + beta-D-fructofuranose 6-phosphate(2-) ⇌ NAD(+) + D-sorbitol-6-phosphate  (intracellular)
   Genes: BL02815

13. D-sorbitol-6-phosphate:NAD 2-oxidoreductase, EC 1.1.1.140
   H(+) + NADH(2-) + beta-D-fructofuranose 6-phosphate(2-) ⇌ D-glucitol 6-phosphate + NAD(+)  (intracellular)
   Genes: BL02488

14. R03234, EC 1.1.1.-
   H(+) + NADPH + L-sorbose 1-phosphate ⇌ D-glucitol 6-phosphate + NADP(+)  (intracellular)
   Genes: BL02592 or BL03800 or BL03803

15. D-mannose-6-phosphate aldose-ketose-isomerase, EC 5.3.1.8
   beta-D-fructofuranose 6-phosphate(2-) ⇌ D-mannopyranose 6-phosphate(2-)  (intracellular)
   Genes: BL00290 or BL02466

16. diphosphate:D-fructose-6-phosphate 1-phosphotransferase, EC 2.7.1.90
   H(+) + D-fructofuranose 1,6-bisphosphate(4-) + phosphate ⇌ diphosphate(3-) + beta-D-fructofuranose 6-phosphate(2-)  (intracellular)
   Genes: BL00403 or BL03972

17. ATP:L-rhamnulose 1-phosphotransferase, EC 2.7.1.5
   H(+) + L-rhamnulose 1-phosphate(2-) + ADP ⇌ L-rhamnulose + ATP  (intracellular)
   Genes: BL00812

Genes: BL03969, BL03466, BL00403, BL03972, BL00289, BL01606, BL03867, BL00700, BL02815, BL00290, BL02466, BL02488, BL02487, BL02489, BL02490, BL01605, BL01904, BL00812, BL02592, BL03800, BL03803

Subsystem: Fructose and mannose metabolism